One subsystem of Model Exported from COBRA Toolbox (ashi198/FBA_analysis), a genome-scale metabolic model of an organism or community that the file does not name: 83 reactions and 24 genes.

- 10-methyl-3-hydroxy-dodecanoyl-ACP -> 10-methyl-trans-dodec-2-enoyl-ACP + H2O in the cytoplasm. 10-methyl-3-hydroxy-dodecanoyl-ACP hydro-lyase, encoded by 1A01.fsa_assembly.RAST.CDS.200 or 1A01.fsa_assembly.RAST.CDS.1548.
- 11-methyl-3-hydroxy-dodecanoyl-ACP -> 11-methyl-trans-dodec-2-enoyl-ACP + H2O in the cytoplasm. 11-methyl-3-hydroxy-dodecanoyl-ACP hydro-lyase, encoded by 1A01.fsa_assembly.RAST.CDS.200 or 1A01.fsa_assembly.RAST.CDS.1548.
- (R)-3-hydroxy-cis-dodec-5-enoyl-[acyl-carrier protein] -> H2O + trans-3-cis-5-dodecenoyl-[acyl-carrier protein] in the cytoplasm. 3-hydroxyacyl-[acyl-carrier-protein] dehydratase (n-C12:1) (EC 4.2.1.61), encoded by 1A01.fsa_assembly.RAST.CDS.200 or 1A01.fsa_assembly.RAST.CDS.1548.
- 12-methyl-3-hydroxy-tetra-decanoyl-ACP -> 12-methyl-trans-tetra-dec-2-enoyl-ACP + H2O in the cytoplasm. 12-methyl-3-hydroxy-tetra-decanoyl-ACP hydro-lyase, encoded by 1A01.fsa_assembly.RAST.CDS.200.
- 13-methyl-3-hydroxy-tetra-decanoyl-ACP -> 13-methyl-trans-tetra-dec-2-enoyl-ACP + H2O in the cytoplasm. 13-methyl-3-hydroxy-tetra-decanoyl-ACP hydro-lyase, encoded by 1A01.fsa_assembly.RAST.CDS.200.
- (R)-3-hydroxy-cis-myristol-7-eoyl-[acyl-carrier protein] -> H2O + trans-3-cis-7-myristoleoyl-[acyl-carrier protein] in the cytoplasm. 3-hydroxyacyl-[acyl-carrier-protein] dehydratase (n-C14:1) (EC 4.2.1.61), encoded by 1A01.fsa_assembly.RAST.CDS.200 or 1A01.fsa_assembly.RAST.CDS.1548.
- 14-methyl-3-hydroxy-hexa-decanoyl-ACP -> 14-methyl-trans-hexa-dec-2-enoyl-ACP + H2O in the cytoplasm. 14-methyl-3-hydroxy-hexa-decanoyl-ACP hydro-lyase, encoded by 1A01.fsa_assembly.RAST.CDS.200 or 1A01.fsa_assembly.RAST.CDS.1548.
- 15-methyl-3-hydroxy-hexa-decanoyl-ACP -> 15-methyl-trans-hexa-dec-2-enoyl-ACP + H2O in the cytoplasm. 15-methyl-3-hydroxy-hexa-decanoyl-ACP hydro-lyase, encoded by 1A01.fsa_assembly.RAST.CDS.200 or 1A01.fsa_assembly.RAST.CDS.1548.
- (R)-3-hydroxy-cis-palm-9-eoyl-[acyl-carrier protein] -> H2O + trans-3-cis-9-palmitoleoyl-[acyl-carrier protein] in the cytoplasm. 3-hydroxyacyl-[acyl-carrier-protein] dehydratase (n-C16:1) (EC 4.2.1.61), encoded by 1A01.fsa_assembly.RAST.CDS.200.
- (R)-3-hydroxy-cis-vacc-11-enoyl-[acyl-carrier protein] -> H2O + trans-3-cis-11-vacceoyl-[acyl-carrier protein] in the cytoplasm. 3-hydroxyacyl-[acyl-carrier-protein] dehydratase (n-C18:1) (EC 4.2.1.61), encoded by 1A01.fsa_assembly.RAST.CDS.200.
- 4-methyl-3-hydroxy-hexanoyl-ACP -> 4-methyl-trans-hex-2-enoyl-ACP + H2O in the cytoplasm. 4-methyl-3-hydroxy-hexanoyl-ACP hydro-lyase, encoded by 1A01.fsa_assembly.RAST.CDS.200 or 1A01.fsa_assembly.RAST.CDS.1548.
- 5-methyl-3-hydroxy-hexanoyl-ACP -> 5-methyl-trans-hex-2-enoyl-ACP + H2O in the cytoplasm. 5-methyl-3-hydroxy-hexanoyl-ACP hydro-lyase, encoded by 1A01.fsa_assembly.RAST.CDS.200 or 1A01.fsa_assembly.RAST.CDS.1548.
- 6-methyl-3-hydroxy-octanoyl-ACP -> 6-methyl-trans-oct-2-enoyl-ACP + H2O in the cytoplasm. 6-methyl-3-hydroxy-octanoyl-ACP hydro-lyase, encoded by 1A01.fsa_assembly.RAST.CDS.200.
- 7-methyl-3-hydroxy-octanoyl-ACP -> 7-methyl-trans-oct-2-enoyl-ACP + H2O in the cytoplasm. 7-methyl-3-hydroxy-octanoyl-ACP hydro-lyase, encoded by 1A01.fsa_assembly.RAST.CDS.200 or 1A01.fsa_assembly.RAST.CDS.1548.
- 8-methyl-3-hydroxy-decanoyl-ACP -> 8-methyl-trans-dec-2-enoyl-ACP + H2O in the cytoplasm. 8-methyl-3-hydroxy-decanoyl-ACP hydro-lyase, encoded by 1A01.fsa_assembly.RAST.CDS.200.
- 9-methyl-3-hydroxy-decanoyl-ACP -> 9-methyl-trans-dec-2-enoyl-ACP + H2O in the cytoplasm. 9-methyl-3-hydroxy-decanoyl-ACP hydro-lyase, encoded by 1A01.fsa_assembly.RAST.CDS.200.
- FAD + Hexanoyl-CoA (n-C6:0CoA) <-> FADH2 + trans-Hex-2-enoyl-CoA in the cytoplasm. acyl-CoA dehydrogenase (hexanoyl-CoA) (EC 1.3.99.3), encoded by 1A01.fsa_assembly.RAST.CDS.265 or 1A01.fsa_assembly.RAST.CDS.1565.
- (S)-3-Hydroxyhexanoyl-CoA <-> H2O + trans-Hex-2-enoyl-CoA in the cytoplasm. 3-hydroxyacyl-CoA dehydratase (3-hydroxyhexanoyl-CoA) (EC 4.2.1.17, 4.2.1.74), encoded by 1A01.fsa_assembly.RAST.CDS.4787 or 1A01.fsa_assembly.RAST.CDS.3679 or 1A01.fsa_assembly.RAST.CDS.2658.
- FAD + Octanoyl-CoA (n-C8:0CoA) <-> FADH2 + trans-Oct-2-enoyl-CoA in the cytoplasm. acyl-CoA dehydrogenase (octanoyl-CoA) (EC 1.3.3.6, 1.3.8.7, 1.3.8.8), encoded by 1A01.fsa_assembly.RAST.CDS.265 or 1A01.fsa_assembly.RAST.CDS.1565.
- (S)-3-Hydroxyoctanoyl-CoA <-> H2O + trans-Oct-2-enoyl-CoA in the cytoplasm. 3-hydroxyacyl-CoA dehydratase (3-hydroxyoctanoyl-CoA) (EC 4.2.1.17, 4.2.1.74), encoded by 1A01.fsa_assembly.RAST.CDS.4787 or 1A01.fsa_assembly.RAST.CDS.3679 or 1A01.fsa_assembly.RAST.CDS.2658.
- Decanoyl-CoA (n-C10:0CoA) + FAD <-> trans-Dec-2-enoyl-CoA + FADH2 in the cytoplasm. acyl-CoA dehydrogenase (decanoyl-CoA) (EC 1.3.99.3), encoded by 1A01.fsa_assembly.RAST.CDS.265 or 1A01.fsa_assembly.RAST.CDS.1565.
- (S)-3-Hydroxydecanoyl-CoA <-> trans-Dec-2-enoyl-CoA + H2O in the cytoplasm. 3-hydroxyacyl-CoA dehydratase (3-hydroxydecanoyl-CoA) (EC 4.2.1.17, 4.2.1.74), encoded by 1A01.fsa_assembly.RAST.CDS.2658 or 1A01.fsa_assembly.RAST.CDS.3679 or 1A01.fsa_assembly.RAST.CDS.4787.
- Dodecanoyl-CoA (n-C12:0CoA) + FAD <-> trans-Dodec-2-enoyl-CoA + FADH2 in the cytoplasm. acyl-CoA dehydrogenase (dodecanoyl-CoA) (EC 1.3.3.6, 1.3.8.7, 1.3.8.8), encoded by 1A01.fsa_assembly.RAST.CDS.265.
- (S)-3-Hydroxydodecanoyl-CoA <-> trans-Dodec-2-enoyl-CoA + H2O in the cytoplasm. 3-hydroxyacyl-CoA dehydratase (3-hydroxydodecanoyl-CoA) (EC 4.2.1.17, 4.2.1.74), encoded by 1A01.fsa_assembly.RAST.CDS.3679 or 1A01.fsa_assembly.RAST.CDS.4787 or 1A01.fsa_assembly.RAST.CDS.2658.
- 2-Methylprop-2-enoyl-CoA + H2O -> (S)-3-Hydroxyisobutyryl-CoA in the cytoplasm. 3-hydroxyacyl-CoA dehydratase (3-hydroxyisobutyryl-CoA) (EC 4.2.1.17), encoded by 1A01.fsa_assembly.RAST.CDS.2658 or 1A01.fsa_assembly.RAST.CDS.3679 or 1A01.fsa_assembly.RAST.CDS.4787.
- (S)-3-Hydroxytetradecanoyl-CoA <-> H2O + trans-Tetradec-2-enoyl-CoA in the cytoplasm. 3-hydroxyacyl-CoA dehydratase (3-hydroxytetradecanoyl-CoA) (EC 4.2.1.17, 4.2.1.74), encoded by 1A01.fsa_assembly.RAST.CDS.3679 or 1A01.fsa_assembly.RAST.CDS.4787 or 1A01.fsa_assembly.RAST.CDS.2658.
- FAD + Tetradecanoyl-CoA (n-C14:0CoA) <-> FADH2 + trans-Tetradec-2-enoyl-CoA in the cytoplasm. acyl-CoA dehydrogenase (tetradecanoyl-CoA) (EC 1.3.3.6, 1.3.8.7, 1.3.8.8), encoded by 1A01.fsa_assembly.RAST.CDS.265 or 1A01.fsa_assembly.RAST.CDS.1565.
- (S)-3-Hydroxyhexadecanoyl-CoA <-> H2O + trans-Hexadec-2-enoyl-CoA in the cytoplasm. 3-hydroxyacyl-CoA dehydratase (3-hydroxyhexadecanoyl-CoA) (EC 4.2.1.17, 4.2.1.74), encoded by 1A01.fsa_assembly.RAST.CDS.2658 or 1A01.fsa_assembly.RAST.CDS.3679 or 1A01.fsa_assembly.RAST.CDS.4787.
- FAD + Palmitoyl-CoA (n-C16:0CoA) <-> FADH2 + trans-Hexadec-2-enoyl-CoA in the cytoplasm. acyl-CoA dehydrogenase (hexadecanoyl-CoA) (EC 1.3.3.6, 1.3.8.7, 1.3.8.8), encoded by 1A01.fsa_assembly.RAST.CDS.265 or 1A01.fsa_assembly.RAST.CDS.1565.
- 2-methylcrotonoyl-CoA(4-) + H2O <-> (2S,3S)-3-hydroxy-2-methylbutanoyl-CoA(4-) in the cytoplasm. 2-Methylprop-2-enoyl-CoA (2-Methylbut-2-enoyl-CoA), encoded by 1A01.fsa_assembly.RAST.CDS.2658 or 1A01.fsa_assembly.RAST.CDS.4787 or 1A01.fsa_assembly.RAST.CDS.3679.
- (2S,3S)-3-hydroxy-2-methylbutanoyl-CoA(4-) + NAD+ <-> 2-methylacetoacetyl-CoA(4-) + H+ + NADH in the cytoplasm. 3-hydroxyacyl-CoA dehydrogenase (2-Methylacetoacetyl-CoA) (EC 1.1.1.178, 1.1.1.35), encoded by 1A01.fsa_assembly.RAST.CDS.3679 or 1A01.fsa_assembly.RAST.CDS.4787.
- ATP + CoA + tetradecanoate (n-C14:0) -> AMP + Diphosphate + Tetradecanoyl-CoA (n-C14:0CoA) in the cytoplasm. Fatty-Acid- Coenzyme A Ligase (Tetradecanoate), encoded by 1A01.fsa_assembly.RAST.CDS.1423 or 1A01.fsa_assembly.RAST.CDS.4972 or 1A01.fsa_assembly.RAST.CDS.4548 or 1A01.fsa_assembly.RAST.CDS.1665.
- ATP + CoA + Hexadecanoate (n-C16:0) -> AMP + Palmitoyl-CoA (n-C16:0CoA) + Diphosphate in the cytoplasm. C160 Fatty Acid Activation, encoded by 1A01.fsa_assembly.RAST.CDS.1423 or 1A01.fsa_assembly.RAST.CDS.1665 or 1A01.fsa_assembly.RAST.CDS.4972 or 1A01.fsa_assembly.RAST.CDS.4548.
- ATP + CoA + Hexadecenoate (n-C16:1) <-> AMP + Hexadecenoyl-CoA (n-C16:1CoA) + Diphosphate in the cytoplasm. Fatty-Acid- Coenzyme A Ligase (Hexadecenoate), encoded by 1A01.fsa_assembly.RAST.CDS.4548 or 1A01.fsa_assembly.RAST.CDS.4972 or 1A01.fsa_assembly.RAST.CDS.1665 or 1A01.fsa_assembly.RAST.CDS.1423.
- ATP + CoA + octadecanoate (n-C18:0) -> AMP + Diphosphate + Stearoyl-CoA (n-C18:0CoA) in the cytoplasm. C180 Fatty Acid Activation, encoded by 1A01.fsa_assembly.RAST.CDS.1423 or 1A01.fsa_assembly.RAST.CDS.4548 or 1A01.fsa_assembly.RAST.CDS.4972 or 1A01.fsa_assembly.RAST.CDS.1665.
- ATP + CoA + octadecenoate (n-C18:1) -> AMP + Octadecenoyl-CoA (n-C18:1CoA) + Diphosphate in the cytoplasm. C181 Fatty Acid Activation, encoded by 1A01.fsa_assembly.RAST.CDS.1665 or 1A01.fsa_assembly.RAST.CDS.4972 or 1A01.fsa_assembly.RAST.CDS.4548 or 1A01.fsa_assembly.RAST.CDS.1423.
- ATP + CoA + Fatty acid (Anteiso-C15:0) <-> fa4coa,Anteiso-C15:0 CoA Anteisopentadecanoyl-CoA + AMP + Diphosphate in the cytoplasm. fatty-acid--CoA ligase (ANTEISO15), encoded by 1A01.fsa_assembly.RAST.CDS.1423 or 1A01.fsa_assembly.RAST.CDS.4548 or 1A01.fsa_assembly.RAST.CDS.4972 or 1A01.fsa_assembly.RAST.CDS.1665.
- ATP + CoA + Fatty acid (Anteiso-C17:0) <-> fa12coa,Anteiso-C17:0 CoA Anteisoheptadecanoyl-CoA + AMP + Diphosphate in the cytoplasm. fatty-acid--CoA ligase (ANTEISO17), encoded by 1A01.fsa_assembly.RAST.CDS.1423 or 1A01.fsa_assembly.RAST.CDS.4548 or 1A01.fsa_assembly.RAST.CDS.4972 or 1A01.fsa_assembly.RAST.CDS.1665.
- ATP + CoA + Fatty acid (Iso-C14:0) <-> AMP + fa1coa,Iso-C14:0 CoA Isotetradecanoyl-CoA + Diphosphate in the cytoplasm. fatty-acid--CoA ligase (ISO14), encoded by 1A01.fsa_assembly.RAST.CDS.1423 or 1A01.fsa_assembly.RAST.CDS.4972 or 1A01.fsa_assembly.RAST.CDS.4548 or 1A01.fsa_assembly.RAST.CDS.1665.
- ATP + CoA + Fatty acid (Iso-C15:0) <-> AMP + fa3coa,Iso-C15:0 CoA Isopentadecanoyl-CoA + Diphosphate in the cytoplasm. fatty-acid--CoA ligase (ISO15), encoded by 1A01.fsa_assembly.RAST.CDS.4972 or 1A01.fsa_assembly.RAST.CDS.4548 or 1A01.fsa_assembly.RAST.CDS.1665 or 1A01.fsa_assembly.RAST.CDS.1423.
- ATP + CoA + Fatty acid (iso-C16:0) <-> AMP + fa6coa,Iso-C16:0 CoA Isohexadecanoyl-CoA + Diphosphate in the cytoplasm. fatty-acid--CoA ligase (ISO16), encoded by 1A01.fsa_assembly.RAST.CDS.1423 or 1A01.fsa_assembly.RAST.CDS.4972 or 1A01.fsa_assembly.RAST.CDS.4548 or 1A01.fsa_assembly.RAST.CDS.1665.
- ATP + CoA + Fatty acid (Iso-C17:0) <-> AMP + fa11coa, Iso-C17:0 CoA Isoheptadecanoyl-CoA + Diphosphate in the cytoplasm. fatty-acid--CoA ligase (ISO17), encoded by 1A01.fsa_assembly.RAST.CDS.4548 or 1A01.fsa_assembly.RAST.CDS.4972 or 1A01.fsa_assembly.RAST.CDS.1665 or 1A01.fsa_assembly.RAST.CDS.1423.
- Acetoacetyl-CoA + H+ + NADH <-> (S)-3-hydroxybutanoyl-CoA(4-) + NAD+ in the cytoplasm. 3-hydroxyacyl-CoA dehydrogenase (acetoacetyl-CoA) (EC 1.1.1.35), encoded by 1A01.fsa_assembly.RAST.CDS.4787 or 1A01.fsa_assembly.RAST.CDS.3679 or 1A01.fsa_assembly.RAST.CDS.2658 or 1A01.fsa_assembly.RAST.CDS.4787 or 1A01.fsa_assembly.RAST.CDS.3679.
- (S)-3-hydroxybutanoyl-CoA(4-) <-> crotonoyl-CoA(4-) + H2O in the cytoplasm. 3-hydroxyacyl-CoA dehydratase (3-hydroxybutanoyl-CoA) (EC 4.2.1.150, 4.2.1.17, 4.2.1.55), encoded by 1A01.fsa_assembly.RAST.CDS.4787 or 1A01.fsa_assembly.RAST.CDS.3679 or 1A01.fsa_assembly.RAST.CDS.2658.
- 3-Oxohexanoyl-CoA + H+ + NADH <-> (S)-3-Hydroxyhexanoyl-CoA + NAD+ in the cytoplasm. 3-hydroxyacyl-CoA dehydrogenase (3-oxohexanoyl-CoA) (EC 1.1.1.211, 1.1.1.35), encoded by 1A01.fsa_assembly.RAST.CDS.3679 or 1A01.fsa_assembly.RAST.CDS.4787.
- (3S)-3-Hydroxyadipyl-CoA + NAD+ -> H+ + NADH + 3-Oxoadipyl-CoA in the cytoplasm. 3-hydroxyadipyl-CoA dehydrogenase (NADH) (EC 1.1.1.157, 1.1.1.35), encoded by 1A01.fsa_assembly.RAST.CDS.3679 or 1A01.fsa_assembly.RAST.CDS.4787.
- Acetyl-ACP + H+ + Malonyl-[acyl-carrier protein] -> acyl carrier protein + Acetoacetyl-ACP + CO2 in the cytoplasm. beta-ketoacyl-ACP synthase (EC 2.3.1.-, 2.3.1.179, 2.3.1.180), encoded by 1A01.fsa_assembly.RAST.CDS.1683 or 1A01.fsa_assembly.RAST.CDS.3589 or 1A01.fsa_assembly.RAST.CDS.3602 or 1A01.fsa_assembly.RAST.CDS.3586 or 1A01.fsa_assembly.RAST.CDS.1796.
- acyl carrier protein + ATP + tetradecenoate (n-C14:1) -> AMP + Diphosphate + cis-tetradec-7-enoyl-[acyl-carrier protein] (n-C14:1) in the cytoplasm. acyl-[acyl-carrier-protein] synthetase  (n-C14:1) (EC 6.2.1.20), encoded by 1A01.fsa_assembly.RAST.CDS.1795 or 1A01.fsa_assembly.RAST.CDS.3599 or 1A01.fsa_assembly.RAST.CDS.3600.
- acyl carrier protein + ATP + Hexadecanoate (n-C16:0) -> AMP + Palmitoyl-ACP (n-C16:0ACP) + Diphosphate in the cytoplasm. acyl-[acyl-carrier-protein] synthetase  (n-C16:0) (EC 6.2.1.20), encoded by 1A01.fsa_assembly.RAST.CDS.3728.
- H+ + Malonyl-[acyl-carrier protein] + Palmitoyl-ACP (n-C16:0ACP) -> 3-Oxooctadecanoyl-[acyl-carrier protein] + acyl carrier protein + CO2 in the cytoplasm. 3-oxoacyl-[acyl-carrier-protein] synthase (n-C18:0) (EC 2.3.1.41), encoded by 1A01.fsa_assembly.RAST.CDS.3589 or 1A01.fsa_assembly.RAST.CDS.3602 or 1A01.fsa_assembly.RAST.CDS.1683 or 1A01.fsa_assembly.RAST.CDS.1796.
- 3-Oxooctadecanoyl-[acyl-carrier protein] + H+ + NADPH <-> (R)-3-Hydroxyoctadecanoyl-[acyl-carrier protein] + NADP+ in the cytoplasm. 3-oxoacyl-[acyl-carrier-protein] reductase (n-C18:0) (EC 1.1.1.100), encoded by 1A01.fsa_assembly.RAST.CDS.1794.
- (R)-3-Hydroxyoctadecanoyl-[acyl-carrier protein] -> H2O + trans-octadec-2-enoyl-[acyl-carrier protein] in the cytoplasm. 3-hydroxyacyl-[acyl-carrier-protein] dehydratase (n-C18:0) (EC 2.3.1.-, 4.2.1.-, 4.2.1.61), encoded by 1A01.fsa_assembly.RAST.CDS.1548.
- acyl carrier protein + ATP + Hexadecenoate (n-C16:1) -> AMP + cis-hexadec-9-enoyl-[acyl-carrier protein] (n-C16:1) + Diphosphate in the cytoplasm. acyl-[acyl-carrier-protein] synthetase  (n-C16:1), encoded by 1A01.fsa_assembly.RAST.CDS.1795 or 1A01.fsa_assembly.RAST.CDS.3599 or 1A01.fsa_assembly.RAST.CDS.3600 or 1A01.fsa_assembly.RAST.CDS.3728.
- acyl carrier protein + ATP + laurate -> AMP + Dodecanoyl-ACP (n-C12:0ACP) + Diphosphate in the cytoplasm. acyl-[acyl-carrier-protein] synthetase  (n-C12:0) (EC 6.2.1.), encoded by 1A01.fsa_assembly.RAST.CDS.3599 or 1A01.fsa_assembly.RAST.CDS.3600 or 1A01.fsa_assembly.RAST.CDS.1795 or 1A01.fsa_assembly.RAST.CDS.3728.
- Dodecanoyl-ACP (n-C12:0ACP) + H+ + Malonyl-[acyl-carrier protein] -> 3-Oxotetradecanoyl-[acyl-carrier protein] + acyl carrier protein + CO2 in the cytoplasm. 3-oxoacyl-[acyl-carrier-protein] synthase (n-C14:0) (EC 2.3.1.86), encoded by 1A01.fsa_assembly.RAST.CDS.1683 or 1A01.fsa_assembly.RAST.CDS.3589 or 1A01.fsa_assembly.RAST.CDS.3602 or 1A01.fsa_assembly.RAST.CDS.1796.
- 3-Oxotetradecanoyl-[acyl-carrier protein] + H+ + NADPH <-> (R)-3-Hydroxytetradecanoyl-[acyl-carrier protein] + NADP+ in the cytoplasm. 3-oxoacyl-[acyl-carrier-protein] reductase (n-C14:0) (EC 1.1.1.100, 2.3.1.-, 2.3.1.85), encoded by 1A01.fsa_assembly.RAST.CDS.1794.
- (R)-3-Hydroxytetradecanoyl-[acyl-carrier protein] -> H2O + trans-Tetradec-2-enoyl-[acyl-carrier protein] in the cytoplasm. 3-hydroxyacyl-[acyl-carrier-protein] dehydratase (n-C14:0) (EC 2.3.1.-, 2.3.1.85, 2.3.1.86), encoded by 1A01.fsa_assembly.RAST.CDS.200.
- H+ + NADH + trans-Tetradec-2-enoyl-[acyl-carrier protein] -> Myristoyl-ACP (n-C14:0ACP) + NAD+ in the cytoplasm. enoyl-[acyl-carrier-protein] reductase (NADH) (n-C14:0) (EC 2.3.1.-), encoded by 1A01.fsa_assembly.RAST.CDS.4491 or 1A01.fsa_assembly.RAST.CDS.266.
- H+ + Malonyl-[acyl-carrier protein] + Myristoyl-ACP (n-C14:0ACP) -> 3-Oxohexadecanoyl-[acyl-carrier protein] + acyl carrier protein + CO2 in the cytoplasm. 3-oxoacyl-[acyl-carrier-protein] synthase (n-C16:0) (EC 2.3.1.86), encoded by 1A01.fsa_assembly.RAST.CDS.1683 or 1A01.fsa_assembly.RAST.CDS.3589 or 1A01.fsa_assembly.RAST.CDS.3602 or 1A01.fsa_assembly.RAST.CDS.3586 or 1A01.fsa_assembly.RAST.CDS.1796.
- 3-Oxohexadecanoyl-[acyl-carrier protein] + H+ + NADPH <-> R-3-hydroxypalmitoyl-[acyl-carrier protein] + NADP+ in the cytoplasm. 3-oxoacyl-[acyl-carrier-protein] reductase (n-C16:0) (EC 1.1.1.100, 2.3.1.-, 2.3.1.85), encoded by 1A01.fsa_assembly.RAST.CDS.1794 or 1A01.fsa_assembly.RAST.CDS.3587.
- R-3-hydroxypalmitoyl-[acyl-carrier protein] -> H2O + trans-Hexadec-2-enoyl-[acyl-carrier protein] in the cytoplasm. 3-hydroxyacyl-[acyl-carrier-protein] dehydratase (n-C16:0) (EC 2.3.1.-, 2.3.1.85, 2.3.1.86), encoded by 1A01.fsa_assembly.RAST.CDS.200 or 1A01.fsa_assembly.RAST.CDS.1548.
- H+ + NADH + trans-Hexadec-2-enoyl-[acyl-carrier protein] -> NAD+ + Palmitoyl-ACP (n-C16:0ACP) in the cytoplasm. enoyl-[acyl-carrier-protein] reductase (NADH) (n-C16:0) (EC 1.3.1.9), encoded by 1A01.fsa_assembly.RAST.CDS.266 or 1A01.fsa_assembly.RAST.CDS.4491.
- acyl carrier protein + ATP + Decanoate (n-C10:0) -> AMP + Decanoyl-ACP (n-C10:0ACP) + Diphosphate in the cytoplasm. acyl-[acyl-carrier-protein] synthetase  (n-C10:0) (EC 6.2.1.20), encoded by 1A01.fsa_assembly.RAST.CDS.3600 or 1A01.fsa_assembly.RAST.CDS.3599 or 1A01.fsa_assembly.RAST.CDS.1795 or 1A01.fsa_assembly.RAST.CDS.3728.
- Decanoyl-ACP (n-C10:0ACP) + H+ + Malonyl-[acyl-carrier protein] -> 3-Oxododecanoyl-[acyl-carrier protein] + acyl carrier protein + CO2 in the cytoplasm. 3-oxoacyl-[acyl-carrier-protein] synthase (n-C12:0) (EC 2.3.1.86), encoded by 1A01.fsa_assembly.RAST.CDS.1683 or 1A01.fsa_assembly.RAST.CDS.3589 or 1A01.fsa_assembly.RAST.CDS.3602 or 1A01.fsa_assembly.RAST.CDS.1796.
- 3-Oxododecanoyl-[acyl-carrier protein] + H+ + NADPH <-> (R)-3-Hydroxydodecanoyl-[acyl-carrier protein] + NADP+ in the cytoplasm. 3-oxoacyl-[acyl-carrier-protein] reductase (n-C12:0) (EC 1.1.1.100, 2.3.1.-, 2.3.1.85), encoded by 1A01.fsa_assembly.RAST.CDS.1794.
- (R)-3-Hydroxydodecanoyl-[acyl-carrier protein] -> H2O + trans-Dodec-2-enoyl-[acyl-carrier protein] in the cytoplasm. 3-hydroxyacyl-[acyl-carrier-protein] dehydratase (n-C12:0) (EC 2.3.1.-, 2.3.1.85, 2.3.1.86), encoded by 1A01.fsa_assembly.RAST.CDS.1548 or 1A01.fsa_assembly.RAST.CDS.200.
- H+ + NADH + trans-Dodec-2-enoyl-[acyl-carrier protein] -> Dodecanoyl-ACP (n-C12:0ACP) + NAD+ in the cytoplasm. enoyl-[acyl-carrier-protein] reductase (NADH) (n-C12:0) (EC 2.3.1.-), encoded by 1A01.fsa_assembly.RAST.CDS.4491 or 1A01.fsa_assembly.RAST.CDS.266.
- acyl carrier protein + ATP + octanoate (n-C8:0) -> AMP + Octanoyl-ACP (n-C8:0ACP) + Diphosphate in the cytoplasm. acyl-[acyl-carrier-protein] synthetase  (n-C8:0) (EC 6.2.1.), encoded by 1A01.fsa_assembly.RAST.CDS.3728.
- H+ + Malonyl-[acyl-carrier protein] + Octanoyl-ACP (n-C8:0ACP) -> 3-Oxodecanoyl-[acyl-carrier protein] + acyl carrier protein + CO2 in the cytoplasm. 3-oxoacyl-[acyl-carrier-protein] synthase (n-C10:0) (EC 2.3.1.86), encoded by 1A01.fsa_assembly.RAST.CDS.1683 or 1A01.fsa_assembly.RAST.CDS.3589 or 1A01.fsa_assembly.RAST.CDS.3602 or 1A01.fsa_assembly.RAST.CDS.1796.
- 3-Oxodecanoyl-[acyl-carrier protein] + H+ + NADPH <-> (R)-3-Hydroxydecanoyl-[acyl-carrier protein] + NADP+ in the cytoplasm. 3-oxoacyl-[acyl-carrier-protein] reductase (n-C10:0) (EC 1.1.1.100, 2.3.1.-, 2.3.1.85), encoded by 1A01.fsa_assembly.RAST.CDS.1794 or 1A01.fsa_assembly.RAST.CDS.3587.
- (R)-3-Hydroxydecanoyl-[acyl-carrier protein] -> H2O + trans-Dec-2-enoyl-[acyl-carrier protein] in the cytoplasm. 3-hydroxyacyl-[acyl-carrier-protein] dehydratase (n-C10:0) (EC 2.3.1.-, 2.3.1.85, 2.3.1.86), encoded by 1A01.fsa_assembly.RAST.CDS.200.
- H+ + NADH + trans-Dec-2-enoyl-[acyl-carrier protein] -> Decanoyl-ACP (n-C10:0ACP) + NAD+ in the cytoplasm. enoyl-[acyl-carrier-protein] reductase (NADH) (n-C10:0) (EC 2.3.1.-), encoded by 1A01.fsa_assembly.RAST.CDS.4491 or 1A01.fsa_assembly.RAST.CDS.266.
- Acetoacetyl-ACP + H+ + NADPH <-> (3R)-3-Hydroxyacyl-[acyl-carrier protein] + NADP+ in the cytoplasm. 3-oxoacyl-[acyl-carrier-protein] reductase (n-C4:0) (EC 1.1.1.100), encoded by 1A01.fsa_assembly.RAST.CDS.1794 or 1A01.fsa_assembly.RAST.CDS.3587.
- (3R)-3-Hydroxyacyl-[acyl-carrier protein] -> But-2-enoyl-[acyl-carrier protein] + H2O in the cytoplasm. 3-hydroxyacyl-[acyl-carrier-protein] dehydratase (n-C4:0) (EC 4.2.1.58), encoded by 1A01.fsa_assembly.RAST.CDS.200.
- But-2-enoyl-[acyl-carrier protein] + H+ + NADH -> Butyryl-ACP (n-C4:0ACP) + NAD+ in the cytoplasm. enoyl-[acyl-carrier-protein] reductase (NADH) (n-C4:0) (EC 2.3.1.-), encoded by 1A01.fsa_assembly.RAST.CDS.266 or 1A01.fsa_assembly.RAST.CDS.4491.
- Butyryl-ACP (n-C4:0ACP) + H+ + Malonyl-[acyl-carrier protein] -> 3-Oxohexanoyl-[acyl-carrier protein] + acyl carrier protein + CO2 in the cytoplasm. 3-oxoacyl-[acyl-carrier-protein] synthase (n-C6:0) (EC 2.3.1.86), encoded by 1A01.fsa_assembly.RAST.CDS.1683 or 1A01.fsa_assembly.RAST.CDS.3589 or 1A01.fsa_assembly.RAST.CDS.3602 or 1A01.fsa_assembly.RAST.CDS.3586 or 1A01.fsa_assembly.RAST.CDS.1796.
- 3-Oxohexanoyl-[acyl-carrier protein] + H+ + NADPH <-> (R)-3-Hydroxyhexanoyl-[acyl-carrier protein] + NADP+ in the cytoplasm. 3-oxoacyl-[acyl-carrier-protein] reductase (n-C6:0) (EC 1.1.1.100, 2.3.1.-, 2.3.1.85), encoded by 1A01.fsa_assembly.RAST.CDS.1794 or 1A01.fsa_assembly.RAST.CDS.3587.
- (R)-3-Hydroxyhexanoyl-[acyl-carrier protein] -> H2O + trans-Hex-2-enoyl-[acyl-carrier protein] in the cytoplasm. 3-hydroxyacyl-[acyl-carrier-protein] dehydratase (n-C6:0) (EC 2.3.1.-, 2.3.1.85, 2.3.1.86), encoded by 1A01.fsa_assembly.RAST.CDS.200 or 1A01.fsa_assembly.RAST.CDS.1548.
- H+ + NADH + trans-Hex-2-enoyl-[acyl-carrier protein] -> Hexanoyl-ACP (n-C6:0ACP) + NAD+ in the cytoplasm. enoyl-[acyl-carrier-protein] reductase (NADH) (n-C6:0) (EC 2.3.1.-), encoded by 1A01.fsa_assembly.RAST.CDS.266 or 1A01.fsa_assembly.RAST.CDS.4491.
- H+ + Hexanoyl-ACP (n-C6:0ACP) + Malonyl-[acyl-carrier protein] -> 3-Oxooctanoyl-[acyl-carrier protein] + acyl carrier protein + CO2 in the cytoplasm. 3-oxoacyl-[acyl-carrier-protein] synthase (n-C8:0) (EC 2.3.1.86), encoded by 1A01.fsa_assembly.RAST.CDS.1683 or 1A01.fsa_assembly.RAST.CDS.3589 or 1A01.fsa_assembly.RAST.CDS.3602 or 1A01.fsa_assembly.RAST.CDS.3586 or 1A01.fsa_assembly.RAST.CDS.1796.
- 3-Oxooctanoyl-[acyl-carrier protein] + H+ + NADPH <-> (R)-3-Hydroxyoctanoyl-[acyl-carrier protein] + NADP+ in the cytoplasm. 3-oxoacyl-[acyl-carrier-protein] reductase (n-C8:0) (EC 1.1.1.100, 2.3.1.-, 2.3.1.85), encoded by 1A01.fsa_assembly.RAST.CDS.1794 or 1A01.fsa_assembly.RAST.CDS.3587.
- (R)-3-Hydroxyoctanoyl-[acyl-carrier protein] -> H2O + trans-Oct-2-enoyl-[acyl-carrier protein] in the cytoplasm. 3-hydroxyacyl-[acyl-carrier-protein] dehydratase (n-C8:0) (EC 2.3.1.-, 2.3.1.85, 2.3.1.86), encoded by 1A01.fsa_assembly.RAST.CDS.200 or 1A01.fsa_assembly.RAST.CDS.1548.
- H+ + NADH + trans-Oct-2-enoyl-[acyl-carrier protein] -> NAD+ + Octanoyl-ACP (n-C8:0ACP) in the cytoplasm. enoyl-[acyl-carrier-protein] reductase (NADH) (n-C8:0) (EC 2.3.1.-), encoded by 1A01.fsa_assembly.RAST.CDS.266 or 1A01.fsa_assembly.RAST.CDS.4491.

Genes: 1A01.fsa_assembly.RAST.CDS.200, 1A01.fsa_assembly.RAST.CDS.1548, 1A01.fsa_assembly.RAST.CDS.1794, 1A01.fsa_assembly.RAST.CDS.3587, 1A01.fsa_assembly.RAST.CDS.1683, 1A01.fsa_assembly.RAST.CDS.3589, 1A01.fsa_assembly.RAST.CDS.3602, 1A01.fsa_assembly.RAST.CDS.1796, 1A01.fsa_assembly.RAST.CDS.3586, 1A01.fsa_assembly.RAST.CDS.1795, 1A01.fsa_assembly.RAST.CDS.3599, 1A01.fsa_assembly.RAST.CDS.3600, 1A01.fsa_assembly.RAST.CDS.3728, 1A01.fsa_assembly.RAST.CDS.265, 1A01.fsa_assembly.RAST.CDS.1565, 1A01.fsa_assembly.RAST.CDS.4491, 1A01.fsa_assembly.RAST.CDS.266, 1A01.fsa_assembly.RAST.CDS.4787, 1A01.fsa_assembly.RAST.CDS.3679, 1A01.fsa_assembly.RAST.CDS.2658, 1A01.fsa_assembly.RAST.CDS.1423, 1A01.fsa_assembly.RAST.CDS.4972, 1A01.fsa_assembly.RAST.CDS.4548, 1A01.fsa_assembly.RAST.CDS.1665

Subsystem: Fatty acid synthesis